blankName (saracardoso/Metabolic_Models): Carnitine shuttle (peroxisomal)
Organism: Homo sapiens
8 reactions and 7 genes.

reaction | equation | compartment | EC | gene rule | PMID
MAR03027 | L-carnitine [cytosol] + malonyl-carnitin [peroxisome] → L-carnitine [peroxisome] + malonyl-carnitin [cytosol] | several | - | - | 14598172, 18406340, 6361812, 8132483, 1735445, 1988962, 2351134, 2355017, 7892212 Closed in the default model.
MAR03035 | L-carnitine [cytosol] + O-propanoylcarnitine [peroxisome] ⇌ L-carnitine [peroxisome] + O-propanoylcarnitine [cytosol] | several | - | SLC25A20 or SLC25A29 | -
MAR03037 | CoA + O-propanoylcarnitine ⇌ L-carnitine + propanoyl-CoA | peroxisome | 2.3.1.137 | CRAT | 2351134, 12562770
MAR03028 | CoA + malonyl-carnitin → L-carnitine + malonyl-CoA | peroxisome | 2.3.1.21 | CPT1A or CPT1C or CPT1B | 1735445, 1988962, 2355017, 6361812, 7892212 Closed in the default model.
MAR03029 | L-carnitine [cytosol] + O-acetylcarnitine [peroxisome] → L-carnitine [peroxisome] + O-acetylcarnitine [cytosol] | several | - | CRAT | 14598172, 1735445, 18406340, 1988962, 2351134, 2355017, 6361812, 7892212, 8132483 Closed in the default model.
MAR03030 | CoA + O-acetylcarnitine → acetyl-CoA + L-carnitine | peroxisome | 2.3.1.7 | CRAT | 2351134, 12562770, 14598172, 2351134, 6361812, 8132483 Closed in the default model.
MAR03033 | L-carnitine [cytosol] + L-octanoylcarnitine [peroxisome] → L-carnitine [peroxisome] + L-octanoylcarnitine [cytosol] | several | - | SLC25A20 or SLC25A29 | 14598172, 18406340, 6361812, 8132483, 1735445, 1988962, 2351134, 2355017, 7892212 Closed in the default model.
MAR03034 | CoA + L-octanoylcarnitine → L-carnitine + octanoyl-CoA | peroxisome | 2.3.1.137 | CROT | 1735445, 1988962, 2355017, 6361812, 7892212 Closed in the default model.